One subsystem of SRR22360832_bin.9 (ParkinsonLab/Chicken_microbiome), a genome-scale metabolic model of an organism or community that the file does not name: 5 reactions and 1 gene.
The model file names no subsystems; reactions are grouped by the subsystem or pathway that their identifiers have in BiGG, VMH, KEGG or MetaCyc, so a group may be only a fragment of its pathway.

reaction | equation | compartment | EC | gene rule | PMID
alpha-D-Glucose 1-phosphate 1,6-phosphomutase | Glucose-1-phosphate <=> D-glucose-6-phosphate | cytosol | 5.4.2.2, 2.7.5.1 | k141_102757_6817_5495 | -
D-Ribose 1,5-phosphomutase | Ribose 1-phosphate <=> ribose-5-phosphate | cytosol | 5.4.2.2, 2.7.5.1 | k141_102757_6817_5495 | -
alpha-D-Hexose 1-phosphate 1,6-phosphomutase | alpha-D-Hexose 1-phosphate <=> alpha-D-Hexose 6-phosphate | cytosol | 5.4.2.2, 2.7.5.1 | k141_102757_6817_5495 | -
alpha-D-glucose 1,6-phosphomutase | Glucose-1-phosphate <=> beta-D-Glucose 6-phosphate | cytosol | 5.4.2.2, 2.7.5.1 | k141_102757_6817_5495 | -
D-Ribose 1,5-phosphomutase | Ribose 1-phosphate <=> alpha-D-Ribose 5-phosphate | cytosol | 5.4.2.2, 2.7.5.1 | k141_102757_6817_5495 | -

Subsystem: glucose and glucose-1-phosphate degradation